Ascorbate and aldarate metabolism in Thermus thermophilus (strain SG0.5JP17-16)
Subsystem of Path2Models BMID000000142810, a genome-scale metabolic model of Thermus thermophilus (strain SG0.5JP17-16). It holds 1 reaction and 1 gene.
The model assigns no subsystems; reactions are grouped by the KEGG pathway of their KEGG reaction, so a group may be only a fragment of its pathway. Arrows are two-way because the pipeline did not curate directions.

- H2O + UDP-D-glucose(2-) + 2 NAD(+) <=> 3 H(+) + 2 NADH(2-) + UDP-alpha-D-glucuronate(3-) in the intracellular. UDP-glucose:NAD+ 6-oxidoreductase (EC 1.1.1.22), encoded by Ththe16_0969. KEGG R00286.